Glycolysis/gluconeogenesis in Anaerostipes caccae DSM 14662
Subsystem of AGORA 1.03 Anaerostipes caccae DSM 14662, a genome-scale metabolic model of Anaerostipes caccae DSM 14662. It holds 35 reactions and 47 genes.

- Water + Salicin 6-phosphate => 2-(Hydroxymethyl)phenol + D-Glucose 6-phosphate in the cytosol. 6-phospho-beta-glucosidase (EC 3.2.1.86), encoded by 411490.6.peg.1151 or 411490.6.peg.2735.
- D-Glucose 6-phosphate <=> beta-D-glucose 6-phosphate in the cytosol. alpha-D-Glucose 6-phosphate ketol-isomerase (EC 5.1.3.15, 5.3.1.9), encoded by 411490.6.peg.2641.
- beta-D-glucose 6-phosphate <=> D-Fructose 6-phosphate in the cytosol. beta-D-Glucose 6-phosphate ketol-isomerase (EC 5.3.1.9), encoded by 411490.6.peg.2641.
- ATP + D-Fructose 6-phosphate => ADP + D-Fructose 1,6-bisphosphate + proton in the cytosol. Phosphofructokinase (EC 2.7.1.11), encoded by 411490.6.peg.652.
- D-Fructose 1,6-bisphosphate <=> Dihydroxyacetone phosphate + Glyceraldehyde 3-phosphate in the cytosol. Fructose-Bisphosphate Aldolase (EC 4.1.2.13), encoded by 411490.6.peg.1965.
- Dihydroxyacetone phosphate <=> Glyceraldehyde 3-phosphate in the cytosol. Triose-Phosphate Isomerase (EC 5.3.1.1), encoded by 411490.6.peg.2819 or 411490.6.peg.30 or 411490.6.peg.748.
- Glyceraldehyde 3-phosphate + Nicotinamide adenine dinucleotide + hydrogenphosphate <=> 3-Phospho-D-glyceroyl phosphate + proton + Nicotinamide adenine dinucleotide - reduced in the cytosol. Glyceraldehyde-3-Phosphate Dehydrogenase (EC 1.2.1.12, 1.2.1.59), encoded by 411490.6.peg.32.
- 3-Phospho-D-glyceroyl phosphate + Water => 3-Phospho-D-glycerate + proton + hydrogenphosphate in the cytosol. Acylphosphatase (EC 3.6.1.7), encoded by 411490.6.peg.445.
- 3-Phospho-D-glycerate + ATP <=> 3-Phospho-D-glyceroyl phosphate + ADP in the cytosol. Phosphoglycerate Kinase (EC 2.7.2.3), encoded by 411490.6.peg.31.
- D-Glycerate 2-phosphate <=> 3-Phospho-D-glycerate in the cytosol. Phosphoglycerate Mutase (EC 5.4.2.1, 5.4.2.11, 5.4.2.12), encoded by 411490.6.peg.28.
- D-Fructose 1,6-bisphosphate + Water => D-Fructose 6-phosphate + hydrogenphosphate in the cytosol. Fructose-Bisphosphatase (EC 3.1.3.11), encoded by 411490.6.peg.169.
- D-Fructose 6-phosphate + Diphosphate => D-Fructose 1,6-bisphosphate + proton + hydrogenphosphate in the cytosol. Pyrophosphate--fructose 6-phosphate 1-phosphotransferase, beta subunit (EC 2.7.1.90), encoded by 411490.6.peg.3318.
- D-Glucose 6-phosphate <=> D-Fructose 6-phosphate in the cytosol. Glucose-6-Phosphate Isomerase (EC 5.3.1.9), encoded by 411490.6.peg.2641.
- beta D-Glucose 1-phosphate <=> beta-D-glucose 6-phosphate in the cytosol. phosphoglucomutase, encoded by 411490.6.peg.1365 or 411490.6.peg.1780.
- D-Glucose 1-phosphate <=> D-Glucose 6-phosphate in the cytosol. Phosphoglucomutase (EC 5.4.2.2, 5.4.2.5, 5.4.2.8), no gene assigned.
- Water + Salicin 6-phosphate => 2-(Hydroxymethyl)phenol + beta-D-glucose 6-phosphate in the cytosol. Salicin 6 phosphate glucohydrolase, encoded by 411490.6.peg.1151 or 411490.6.peg.2735.
- Arbutin 6-phosphate + Water => D-Glucose 6-phosphate + Hydroquinone in the cytosol. Arbutin 6-phosphate glucohydrolase (EC 3.2.1.86), encoded by 411490.6.peg.1151 or 411490.6.peg.2735.
- Arbutin 6-phosphate + Water => beta-D-glucose 6-phosphate + Hydroquinone in the cytosol. Arbutin 6-phosphate glucohydrolase, encoded by 411490.6.peg.1151 or 411490.6.peg.2735.
- ethanol + Nicotinamide adenine dinucleotide <=> acetaldehyde + proton + Nicotinamide adenine dinucleotide - reduced in the cytosol. alcohol dehydrogenase (ethanol) (EC 1.1.1.1, 1.1.1.71), encoded by (411490.6.peg.1144 and 411490.6.peg.1149) or 411490.6.peg.1372 or 411490.6.peg.1587 or 411490.6.peg.1830 or 411490.6.peg.1910 or (411490.6.peg.2182 and 411490.6.peg.3146) or 411490.6.peg.2416 or 411490.6.peg.262 or 411490.6.peg.3173 or 411490.6.peg.3491.
- acetaldehyde + Water + Nicotinamide adenine dinucleotide => acetate + 2 proton + Nicotinamide adenine dinucleotide - reduced in the cytosol. Aldehyde Dehydrogenase (Acetaldehyde, NAD) (EC 1.2.1.3, 1.2.1.5), encoded by 411490.6.peg.1506.
- D-Glyceraldehyde + Water + Nicotinamide adenine dinucleotide => D-glycerate + 2 proton + Nicotinamide adenine dinucleotide - reduced in the cytosol. aldehyde dehydrogenase D glyceraldehyde NAD, encoded by 411490.6.peg.1506.
- 6-Phospho-beta-D-glucosyl-(1,4)-D-glucose + Water => D-Glucose 6-phosphate + D-glucose in the cytosol. 6-phospho-beta-glucosidase, encoded by 411490.6.peg.1151 or 411490.6.peg.2735.
- beta D-glucose <=> D-glucose in the cytosol. aldose 1-epimerase (glucose), reversible, encoded by 411490.6.peg.1024.
- ATP + D-glucose => ADP + D-Glucose 6-phosphate + proton in the cytosol. Hexokinase (D-Glucose:ATP) (EC 2.7.1.1, 2.7.1.2), encoded by 411490.6.peg.700.
- D-Glycerate 2-phosphate <=> Water + Phosphoenolpyruvate in the cytosol. Enolase (EC 4.2.1.11), encoded by 411490.6.peg.1430 or 411490.6.peg.27 or 411490.6.peg.611.
- ADP + proton + Phosphoenolpyruvate => ATP + pyruvate in the cytosol. Pyruvate Kinase (EC 2.7.1.40), encoded by 411490.6.peg.454.
- (S)-lactate + Nicotinamide adenine dinucleotide <=> proton + Nicotinamide adenine dinucleotide - reduced + pyruvate in the cytosol. L-Lactate Dehydrogenase (EC 1.1.1.27), encoded by 411490.6.peg.1161 or 411490.6.peg.1452 or 411490.6.peg.3457.
- proton + lipoamide + pyruvate => S-Acetyldihydrolipoamide + carbon dioxide in the cytosol. pyruvate dehydrogenase (lipoamide) (EC 1.2.4.1), no gene assigned.
- S-Acetyldihydrolipoamide + Coenzyme A <=> Acetyl-CoA + dihydrolipoamide in the cytosol. pyruvate dehydrogenase (dihydrolipoamide) reversible (EC 2.3.1.12, 2.3.1.168), encoded by 411490.6.peg.1481.
- dihydrolipoamide + Nicotinamide adenine dinucleotide => proton + lipoamide + Nicotinamide adenine dinucleotide - reduced in the cytosol. pyruvate dehydrogenase (dihydrolipoamide dehydrogenase), encoded by 411490.6.peg.2392.
- ATP + hydrogenphosphate + pyruvate => AMP + proton + Phosphoenolpyruvate + Diphosphate in the cytosol. Pyruvate,phosphate dikinase. (EC 2.7.9.1), encoded by 411490.6.peg.615.
- ATP + D-Fructose 1-phosphate => ADP + D-Fructose 1,6-bisphosphate + proton in the cytosol. fructose-1-phosphate kinase (EC 2.7.1.56), encoded by 411490.6.peg.1040 or 411490.6.peg.2621 or 411490.6.peg.3509.
- ATP + D-Glucose 1-phosphate + proton => ADP alpha-D-glucoside(2-) + Diphosphate in the cytosol. glucose-1-phosphate adenylyltransferase (EC 2.7.7.27), encoded by 411490.6.peg.417 and 411490.6.peg.418.
- ATP + beta D-glucose => ADP + beta-D-glucose 6-phosphate + proton in the cytosol. ATPD-glucose 6-phosphotransferase, encoded by 411490.6.peg.700.
- ATP + D-Tagatose 6-phosphate => ADP + proton + D-Tagatose 1,6-biphosphate in the cytosol. Phosphofructokinase (EC 2.7.1.11, 2.7.1.144, 2.7.1.56), encoded by (411490.6.peg.1040 and 411490.6.peg.3318) or 411490.6.peg.1939 or 411490.6.peg.2621 or 411490.6.peg.3509 or 411490.6.peg.652.

Genes: 411490.6.peg.1151, 411490.6.peg.2735, 411490.6.peg.445, 411490.6.peg.1144, 411490.6.peg.1149, 411490.6.peg.1372, 411490.6.peg.1587, 411490.6.peg.1830, 411490.6.peg.1910, 411490.6.peg.2182, 411490.6.peg.3146, 411490.6.peg.2416, 411490.6.peg.262, 411490.6.peg.3173, 411490.6.peg.3491, 411490.6.peg.1506, 411490.6.peg.1430, 411490.6.peg.27, 411490.6.peg.611, 411490.6.peg.1965, 411490.6.peg.169, 411490.6.peg.1040, 411490.6.peg.2621, 411490.6.peg.3509, 411490.6.peg.2641, 411490.6.peg.1024, 411490.6.peg.32, 411490.6.peg.417, 411490.6.peg.418, 411490.6.peg.700, 411490.6.peg.1161, 411490.6.peg.1452, 411490.6.peg.3457, 411490.6.peg.1481, 411490.6.peg.2392, 411490.6.peg.652, 411490.6.peg.3318, 411490.6.peg.1939, 411490.6.peg.31, 411490.6.peg.28, 411490.6.peg.1365, 411490.6.peg.1780, 411490.6.peg.615, 411490.6.peg.454, 411490.6.peg.2819, 411490.6.peg.30, 411490.6.peg.748